AGORA2 Salmonella enterica subsp enterica serovar Heidelberg str SL486: Inositol phosphate metabolism
Organism: Salmonella enterica subsp enterica serovar Heidelberg str SL486
12 reactions and 13 genes.

- D-2,3-Diketo 4-deoxy-epi-inositol + H2O → 5-Deoxy glucuronic acid + H+ in the cytosol. D-2,3-Dikety 4-deoxy-epi-inisitol dehydratase (EC 3.7.1.22), encoded by SEHB_RS08990. MetaNetX MNXR75503.
- H2O + 1-phosphatidyl-1D-myo-inositol 3,4-bisphosphate(5-) → 1-phosphatidyl-1D-myo-inositol 3-phosphate(3-) + phosphate in the cytosol. 1-Phosphatidyl-1D-Myo-Inositol-3, 4-Bisphosphate 4-Phosphohydrolase (EC 3.1.3.66), encoded by SEHB_RS17520. Rhea 17196; KEGG R07299.
- H2O + 1-phosphatidyl-1D-myo-inositol 3,4-bisphosphate(5-) → 1-phosphatidyl-1D-myo-inositol 4-phosphate(3-) + phosphate in the cytosol. Phosphatidylinositol-3, 4, 5-Trisphosphate 3-Phosphatase (EC 3.1.3.67), encoded by WP_000106854.1.
- ATP + 1-phosphatidyl-1D-myo-inositol 4-phosphate(3-) ⇌ ADP + H+ + phosphatidylinositol 4,5-bisphosphate in the cytosol. ATP:1-phosphatidyl-1D-myo-inositol-4-phosphate 5-phosphotransferase, encoded by WP_000818621.1 or WP_000983570.1.
- H2O + 1-phosphatidyl-1D-myo-inositol 3,4,5-trisphosphate(7-) ⇌ phosphatidylinositol 4,5-bisphosphate + phosphate in the cytosol. Phosphatidylinositol-3,4,5-trisphosphate 3-phosphohydrolase, encoded by WP_000948786.1.
- H2O + 1D-myo-Inositol 1,3-bisphosphate → 1D-myo-inositol 1-phosphate(2-) + phosphate in the cytosol. Inositol-1, 3-Bisphosphate 3-Phosphatase (EC 3.1.3.64), encoded by WP_000106854.1. MetaNetX MNXR101563.
- H2O + 1D-myo-inositol 1-phosphate(2-) → myo-inositol + phosphate in the cytosol. Myo-Inositol 1-Phosphatase (EC 3.1.3.25), encoded by SEHB_RS14305. Rhea 27673; KEGG R01185; MetaNetX MNXR101570.
- ATP + 1D-myo-inositol 1,4,5-trisphosphate(6-) → ADP + H+ + 1D-myo-inositol 1,3,4,5-tetrakisphosphate(8-) in the cytosol. Inositol-1, 4, 5-Trisphosphate 3-Kinase, encoded by SEHB_RS16070 or WP_000561682.1. MetaNetX MNXR101564.
- H2O + 1D-myo-Inositol 3,4-bisphosphate → 1D-myo-inositol 3-phosphate(2-) + phosphate in the cytosol. Inositol-3, 4-Bisphosphate 4-Phosphatase (EC 3.1.3.66), encoded by SEHB_RS17520. MetaNetX MNXR100776.
- H2O + 1D-myo-inositol 3-phosphate(2-) → myo-inositol + phosphate in the cytosol. Myo-Inositol 3-Phosphatase (EC 3.1.3.25), encoded by SEHB_RS14305. Rhea 30742; KEGG R01187; MetaNetX MNXR101574.
- H2O + 1D-myo-inositol 4-phosphate(2-) → myo-inositol + phosphate in the cytosol. Myo-Inositol 4-Phosphatase (EC 3.1.3.25), encoded by SEHB_RS14305. Rhea 30738; KEGG R01186; MetaNetX MNXR101579.
- H2O + myo-inositol hexakisphosphate(12-) ⇌ myo-inositol 1,3,4,5,6-pentakisphosphate(10-) + phosphate in the cytosol. myo-Inositol-hexakisphosphate 6-phosphohydrolase, encoded by SEHB_RS09835 or WP_001132983.1 or SEHB_RS19295 or SEHB_RS24085.